Fatty Acid Metabolism in Kocuria rhizophila DC2201
Subsystem of KBase model GCF_000010285.1, a genome-scale metabolic model of Kocuria rhizophila DC2201. It holds 3 reactions.
The model file names no subsystems; reactions are grouped by the subsystem or pathway that their identifiers have in BiGG, VMH, KEGG or MetaCyc, so a group may be only a fragment of its pathway.

reaction | equation | compartment | EC | gene rule | PMID
rxn09458_c0: stearoyl-CoA desaturase (n-C18:0CoA -> n-C18:1CoA) | 2 H2O + NADP + Octadecenoyl-CoA -> NADPH + O2 + 2 H+ + strcoa | cytosol | - | - | -
rxn10663_c0: Fatty acid oxidation (n-C16:1) | 7 NADH + PPi + AMP + 8 Acetyl-CoA + 2 H+ + 6 FADH2 -> 7 H2O + ATP + 7 NAD + 8 CoA + 6 FAD + hexadecenoate | cytosol | - | - | -
rxn10665_c0: fatty acid synthase (n-C16:1) | 3 H2O + 3 NADP + CoA + CO2 + hexadecenoate -> 3 NADPH + O2 + 4 H+ + Malonyl-CoA + Myristic acid | cytosol | - | - | -